1512.0 (lanl/friendlyNets): Pentose and glucuronate interconversions
Organism: [Clostridium] symbiosum
7 reactions and 15 genes.
The model file names no subsystems; reactions are grouped by the subsystem or pathway that their identifiers have in BiGG, VMH, KEGG or MetaCyc, so a group may be only a fragment of its pathway.

reaction | equation | compartment | EC | gene rule | PMID
ATP:D-xylulose 5-phosphotransferase | D-Lyxulose + ATP -> D-Xylulose5-phosphate + ADP + H+ | cytosol | 2.7.1.17 | BDF23518.1 or BDF23520.1 or BDF26558.1 or BDF25141.1 or BDF24758.1 or BDF26657.1 | -
L-ribulose-5-phosphate 4-epimerase | L-ribulose-5-phosphate <-> D-Xylulose5-phosphate | cytosol | 5.1.3.4 | BDF23047.1 or BDF25775.1 or BDF23273.1 | -
ATP:D-ribulose 5-phosphotransferase | D-Ribulose + ATP -> ADP + H+ + D-Ribulose5-phosphate | cytosol | 2.7.1.16, 2.7.1.47 | BDF23271.1 or BDF23046.1 or BDF23311.1 | -
D-Mannonate:NAD+ 5-oxidoreductase | D-Mannonate + NAD <-> D-Fructuronate + NADH + H+ | cytosol | 1.1.1.57 | BDF23255.1 | -
L-Arabitol:NADP+ 1-oxidoreductase | L-Lyxitol + NADP <-> NADPH + H+ + L-Arabinose | cytosol | 1.1.1.21 | BDF24875.1 | -
L-Arabinose aldose-ketose-isomerase | L-Arabinose <-> L-Ribulose | cytosol | 5.3.1.4 | BDF23270.1 | -
ATP:L-ribulose 5-phosphotransferase | ATP + L-Ribulose -> ADP + H+ + L-ribulose-5-phosphate | cytosol | 2.7.1.16 | BDF23271.1 or BDF23046.1 or BDF23311.1 | -